Lysine metabolism in Enterococcus faecium UAA716
Subsystem of AGORA2 Enterococcus faecium UAA716, a genome-scale metabolic model of Enterococcus faecium UAA716, version 2.01. It holds 7 reactions and 6 genes.

- L-Aspartate 4-semialdehyde + Pyruvate <=> 4-hydroxy-tetrahydrodipicolinate + Water + proton in the cytosol. 4-hydroxy-tetrahydrodipicolinate synthase, encoded by 1157455.3.484.peg.
- 4-hydroxy-tetrahydrodipicolinate + proton + Nicotinamide adenine dinucleotide - reduced <=> Water + Nicotinamide adenine dinucleotide + 2,3,4,5-Tetrahydrodipicolinate in the cytosol. 4-hydroxy-tetrahydrodipicolinate reductase, encoded by 1157455.3.485.peg.
- L-glutamate + Water + proton + 2,3,4,5-Tetrahydrodipicolinate => LL-2,6-Diaminoheptanedioate + 2-Oxoglutarate in the cytosol. L,L-diaminopimelate aminotransferase (irreversible), encoded by 1157455.3.486.peg.
- LL-2,6-Diaminoheptanedioate <=> meso-2,6-Diaminoheptanedioate in the cytosol. diaminopimelate epimerase (EC 5.1.1.7), encoded by SK1_RS07455.
- 2-Oxoglutarate + N6-Acetyl-LL-2,6-diaminoheptanedioate <=> N Acetyl L 2 amino 6 oxopimelate + L-glutamate in the cytosol. Acetyl-L,L-diaminopimelate aminotransferase (EC 2.6.1.-), encoded by 1157455.3.489.peg.
- Water + N6-Acetyl-LL-2,6-diaminoheptanedioate => LL-2,6-Diaminoheptanedioate + Acetate in the cytosol. N-acetyl-L,L-diaminopimelate deacetylase irreversible, encoded by 1157455.3.483_17.peg.
- proton + L-lysine => 1,5-Diaminopentane + Carbon dioxide in the cytosol. lysine decarboxylase (EC 4.1.1.18), no gene assigned.

Genes: 1157455.3.486.peg, 1157455.3.485.peg, 1157455.3.484.peg, 1157455.3.489.peg, 1157455.3.483_17.peg, SK1_RS07455